# Ubiquinone and other terpenoid-quinone biosynthesis - Labrenzia sp. CP4
KEGG pathway lap00130
Organism: Labrenzia sp. CP4 (Prokaryotes > Bacteria > Alphaproteobacteria > Labrenzia)
Derived from the reference map by orthology, which does not show that the pathway is active here.
Only part of this genome's gene assignments is listed here.
Class: Metabolism > Metabolism of cofactors and vitamins

Ubiquinone biosynthesis, prokaryotes, chorismate (+ polyprenyl-PP) => ubiquinol (module M00117, partly present)
Step 1: Chorismate <=> 4-Hydroxybenzoate. Reaction R01302.
Step 2: 4-Hydroxybenzoate + all-trans-Polyprenyl diphosphate => 4-Hydroxy-3-polyprenylbenzoate. all-trans-Polyprenyl diphosphate + 4-Hydroxybenzoate <=> 4-Hydroxy-3-polyprenylbenzoate + Diphosphate (R05000, EC 2.5.1.39). Catalysed by 4-hydroxybenzoate polyprenyltransferase: ACP90_23055.
Step 3: 4-Hydroxy-3-polyprenylbenzoate => 2-Polyprenylphenol. Reaction R04985.
Step 4: 2-Polyprenylphenol => 2-Polyprenyl-6-hydroxyphenol. Reaction R08768.
Step 5: 2-Polyprenyl-6-hydroxyphenol => 2-Polyprenyl-6-methoxyphenol. 2-Polyprenyl-6-hydroxyphenol + S-Adenosyl-L-methionine <=> 2-Polyprenyl-6-methoxyphenol + S-Adenosyl-L-homocysteine (R08769, EC 2.1.1.222). Catalysed by 2-polyprenyl-6-hydroxyphenyl methylase / 3-demethylubiquinone-9 3-methyltransferase: ACP90_03460.
Step 6: 2-Polyprenyl-6-methoxyphenol => 2-Methoxy-6-all-trans-polyprenyl-1,4-benzoquinol. 2-Polyprenyl-6-methoxyphenol + Oxygen <=> 2-Methoxy-6-all-trans-polyprenyl-1,4-benzoquinol + H2O (R12658, EC 1.14.13.-). Catalysed by 2-octaprenyl-6-methoxyphenol hydroxylase: ACP90_01075.
Step 7: 2-Methoxy-6-all-trans-polyprenyl-1,4-benzoquinol => 5-Methoxy-2-methyl-3-(all-trans-polyprenyl)benzene-1,4-diol. S-Adenosyl-L-methionine + 2-Methoxy-6-all-trans-polyprenyl-1,4-benzoquinol <=> S-Adenosyl-L-homocysteine + 5-Methoxy-2-methyl-3-(all-trans-polyprenyl)benzene-1,4-diol (R09737, EC 2.1.1.201). Catalysed by demethylmenaquinone methyltransferase / 2-methoxy-6-polyprenyl-1,4-benzoquinol methylase: ACP90_26275.
Step 8: 5-Methoxy-2-methyl-3-(all-trans-polyprenyl)benzene-1,4-diol => 3-Demethylubiquinol. Reaction R12067.
Step 9: 3-Demethylubiquinol => Ubiquinol. S-Adenosyl-L-methionine + 3-Demethylubiquinol <=> S-Adenosyl-L-homocysteine + Ubiquinol (R12657, EC 2.1.1.64). Catalysed by 2-polyprenyl-6-hydroxyphenyl methylase / 3-demethylubiquinone-9 3-methyltransferase: ACP90_03460.

Further reactions
- Demethylmenaquinol => Menaquinol. Demethylmenaquinol + S-Adenosyl-L-methionine <=> Menaquinol + S-Adenosyl-L-homocysteine (R09736, EC 2.1.1.163). Catalysed by demethylmenaquinone methyltransferase / 2-methoxy-6-polyprenyl-1,4-benzoquinol methylase: ACP90_26275.
- Phylloquinone => Phylloquinol. Phylloquinone + NADH + H+ <=> Phylloquinol + NAD+ (R03816, EC 1.6.5.2). Catalysed by NAD(P)H dehydrogenase (quinone): ACP90_01275, ACP90_10360, ACP90_11930; NAD(P)H dehydrogenase (quinone): ACP90_03280; NAD(P)H dehydrogenase (quinone): ACP90_11800.
- Menaquinone => Menaquinol. Menaquinone + H+ + NADH <=> Menaquinol + NAD+ (R02964, EC 1.6.5.2). Catalysed by NAD(P)H dehydrogenase (quinone): ACP90_01275, ACP90_10360, ACP90_11930; NAD(P)H dehydrogenase (quinone): ACP90_03280; NAD(P)H dehydrogenase (quinone): ACP90_11800.
- 3-(4-Hydroxyphenyl)pyruvate => Homogentisate. 3-(4-Hydroxyphenyl)pyruvate + Oxygen <=> Homogentisate + CO2 (R02521, EC 1.13.11.27). Catalysed by 4-hydroxyphenylpyruvate dioxygenase: ACP90_00260.
- 4-Hydroxybenzoyl-CoA => 4-Hydroxybenzoate. 4-Hydroxybenzoyl-CoA + H2O <=> 4-Hydroxybenzoate + CoA (R01301, EC 3.1.2.23). Catalysed by 4-hydroxybenzoyl-CoA thioesterase: ACP90_18540.
- 2-Polyprenyl-6-methoxyphenol + Oxygen <=> 2-Polyprenyl-6-methoxy-1,4-benzoquinone + H2O (R08773, EC 1.14.13.-). Catalysed by 2-octaprenyl-6-methoxyphenol hydroxylase: ACP90_01075.
- 2-Polyprenyl-6-methoxy-1,4-benzoquinone + S-Adenosyl-L-methionine <=> 2-Polyprenyl-3-methyl-6-methoxy-1,4-benzoquinone + S-Adenosyl-L-homocysteine (R08774). Catalysed by demethylmenaquinone methyltransferase / 2-methoxy-6-polyprenyl-1,4-benzoquinol methylase: ACP90_26275.
